Methionine Metabolism in an organism or community that the file does not name
Subsystem of SRR9205560.asm1 (Gibbons-Lab/2021_microbiome_course_data), a genome-scale metabolic model of an organism or community that the file does not name. It holds 27 reactions and 21 genes.
The model file names no subsystems; reactions are grouped by the subsystem or pathway that their identifiers have in BiGG, VMH, KEGG or MetaCyc, so a group may be only a fragment of its pathway.

1. Acireductone dioxygenase (ARD_1), EC 1.13.11.54
   1,2-Dihydroxy-5-(methylthio)pent-1-en-3-one + O2 -> 4-Methylthio-2-oxobutanoate + Formate + H+  (cytosol)

2. Methionine transaminase (ARAT), EC 2.6.1.5, 2.6.1.57
   4-Methylthio-2-oxobutanoate + L-Glutamate <-> 2-Oxoglutarate + H+ + L-Methionine  (cytosol)
   Genes: k141_107_6 or k141_63_230

3. Methionine adenosyltransferase (METAT), EC 2.5.1.6
   ATP + H2O + L-Methionine -> S-Adenosyl-L-methionine + Phosphate + Diphosphate  (cytosol)
   Genes: k141_156_229 or (k141_156_229 and k141_166_16)

4. Cytosine 5 methyltransferase (CYTOM), EC 2.1.1.37
   S-Adenosyl-L-methionine + Cytosine <-> 5-Methylcytosine + S-Adenosyl-L-homocysteine + H+  (cytosol)

5. S-adenosylhomocysteine nucleosidase (AHCYSNS), EC 3.2.2.9
   S-Adenosyl-L-homocysteine + H2O -> Adenine + S-Ribosyl-L-homocysteine  (cytosol)
   Genes: k141_125_118

6. Adenosylhomocysteinase (AHCi), EC 3.3.1.1
   S-Adenosyl-L-homocysteine + H2O <-> Adenosine + L-Homocysteine  (cytosol)
   Genes: k141_52_350

7. Cystathionine beta synthase (CYSTS), EC 4.2.1.22
   L-Homocysteine + L-Serine -> L-Cystathionine + H2O  (cytosol)
   Genes: k141_124_9 or k141_52_65

8. Cystathionine g lyase (CYSTGL), EC 4.4.1.1
   L-Cystathionine + H2O -> 2-Oxobutanoate + L-Cysteine + Ammonium  (cytosol)
   Genes: k141_114_15 or k141_142_28

9. Metb1 (rev) (METB1), EC 2.5.1.48
   O Acetyl L homoserine + L-Cysteine <-> Acetate + L-Cystathionine + H+  (cytosol)
   Genes: k141_142_28 or k141_79_4

10. HCYSS2
   Acetate + H+ + L-Homocysteine + Sulfite + Oxidized thioredoxin -> O Acetyl L homoserine + Reduced thioredoxin + Thiosulfate  (cytosol)
   Genes: k141_114_15

11. O acetylhomoserine  thiol  lyase (AHSERL), EC 2.5.1.49
   O Acetyl L homoserine + Methanethiol -> Acetate + H+ + L-Methionine  (cytosol)
   Genes: k141_114_15 or (k141_124_9 and k141_79_4)

12. Methionine g lyase (METGL), EC 4.4.1.11
   H2O + L-Methionine -> 2-Oxobutanoate + Methanethiol + Ammonium  (cytosol)
   Genes: k141_114_15

13. Methionine oxidation (spontaneous) (METOX1s)
   Hydrogen peroxide + L-Methionine -> H2O + L-Methionine Sulfoxide  (cytosol)
   Genes: none (spontaneous)

14. L-methionine-S-oxide reductase (METSOXR1), EC 1.8.4.13, 1.8.4.14
   L-Methionine Sulfoxide + Reduced thioredoxin -> H2O + L-Methionine + Oxidized thioredoxin  (cytosol)
   Genes: k141_106_43 or k141_156_66 or (k141_106_43 and k141_156_66) or (k141_106_43 and k141_15_20) or (k141_156_66 and k141_60_47) or (k141_15_20 and k141_60_47)

15. Methionine oxidation 2 (spontaneous) (METOX2s)
   Hydrogen peroxide + L-Methionine -> H2O + L-methionine-R-sulfoxide  (cytosol)
   Genes: none (spontaneous)

16. L-methionine-R-sulfoxide reductase (METSOXR2), EC 1.8.4.14
   L-methionine-R-sulfoxide + Reduced thioredoxin -> H2O + L-Methionine + Oxidized thioredoxin  (cytosol)
   Genes: k141_106_43 or k141_156_66 or (k141_106_43 and k141_156_66) or (k141_106_43 and k141_15_20) or (k141_156_66 and k141_60_47) or (k141_15_20 and k141_60_47)

17. MS_1
   L-Homocysteine + 5 Methyltetrahydropteroyltri L glutamate C25H36N8O12 <-> Tetrahydropteroyltri L glutamate C24H34N8O12 + L-Methionine  (cytosol)
   Genes: k141_137_345

18. O acetylhomoserine  thiol  lyase (AHSERL2), EC 2.5.1.49
   O Acetyl L homoserine + Hydrogen sulfide -> Acetate + H+ + L-Homocysteine  (cytosol)
   Genes: k141_114_15 or k141_79_4

19. Homocysteine S-methyltransferase (HCYSMT), EC 2.1.1.10
   S-Adenosyl-L-methionine + L-Homocysteine -> S-Adenosyl-L-homocysteine + H+ + L-Methionine  (cytosol)
   Genes: k141_125_113 or k141_60_5

20. Methionine synthase (METS), EC 2.1.1.13
   5-Methyltetrahydrofolate + L-Homocysteine -> H+ + L-Methionine + 5,6,7,8-Tetrahydrofolate  (cytosol)
   Genes: k141_60_5

21. O succinylhomoserine lyase  H2S (SHSL2), EC 2.5.1.-, 2.5.1.48
   Hydrogen sulfide + O-Succinyl-L-homoserine <-> L-Homocysteine + Succinate + H+  (cytosol)
   Genes: k141_114_15 or k141_79_4

22. O-succinylhomoserine lyase (H2S) (SHSL2r), EC 2.5.1.-, 2.5.1.48
   Hydrogen sulfide + O-Succinyl-L-homoserine <-> H+ + L-Homocysteine + Succinate  (cytosol)
   Genes: k141_114_15 or k141_79_4

23. Cystathionine b-lyase (CYSTL), EC 4.4.1.8
   L-Cystathionine + H2O -> L-Homocysteine + Ammonium + Pyruvate  (cytosol)
   Genes: k141_114_15 or k141_142_28 or k141_63_16 or k141_85_46

24. O-succinylhomoserine lyase (L-cysteine) (SHSL1), EC 2.5.1.48
   L-Cysteine + O-Succinyl-L-homoserine -> L-Cystathionine + H+ + Succinate  (cytosol)
   Genes: k141_114_15 or k141_142_28 or k141_79_4

25. Homoserine O trans acetylase (HSERTA), EC 2.3.1.31
   Acetyl-CoA + L-Homoserine -> O Acetyl L homoserine + Coenzyme A  (cytosol)
   Genes: k141_107_4 or k141_114_15

26. Homoserine O-succinyltransferase (HSST), EC 2.3.1.46
   L-Homoserine + Succinyl-CoA -> Coenzyme A + O-Succinyl-L-homoserine  (cytosol)
   Genes: k141_107_4

27. O succinylhomoserine lyase  elimination   reversible (SHSL4r), EC 2.5.1.48, 4.2.99.9
   H2O + O-Succinyl-L-homoserine -> 2-Oxobutanoate + H+ + Ammonium + Succinate  (cytosol)
   Genes: k141_79_4